Alternate Carbon Metabolism in an organism or community that the file does not name
Subsystem of EhellemSwiss (maureencarey/paradigm), a genome-scale metabolic model of an organism or community that the file does not name. It holds 17 reactions and 12 genes.
The model file names no subsystems; reactions are grouped by the subsystem or pathway that their identifiers have in BiGG, VMH, KEGG or MetaCyc, so a group may be only a fragment of its pathway.

- ATP + CoA + Propionate (n-C3:0) -> ADP + Phosphate + Propanoyl-CoA in the cytoplasm. Acetate-CoA ligase (ADP-forming) (EC 6.2.1.13), encoded by KMI_050270-t26_1-p1. MetaNetX MNXR95221.
- D Arabinose -> D-Ribulose in the cytoplasm. L-fucose isomerase (EC 5.3.1.3), encoded by KMI_100620-t26_1-p1. Rhea 13850, 13849; KEGG R01577; MetaNetX MNXR95909.
- Glycerol 3-phosphate + NADP+ -> Dihydroxyacetone phosphate + H+ + NADPH in the cytoplasm. Glycerol-3-phosphate dehydrogenase (NADP) (EC 1.1.1.94), encoded by KMI_050220-t26_1-p1. Rhea 11097, 11098; KEGG R00844; MetaNetX MNXR99877.
- ATP + D-Tagatose 6-phosphate -> ADP + H+ + D-Tagatose 1,6-biphosphate in the cytoplasm. Phosphofructokinase (EC 2.7.1.56, 2.7.1.11, 2.7.1.144), encoded by (KMI_030570-t26_1-p1 and KMI_030570-t26_1-p1) or KMI_030570-t26_1-p1. Rhea 12423, 12420; KEGG R03236; MetaNetX MNXR102509.
- 2,5-diketo-D-gluconate + H+ + NADPH -> 2-Dehydro-L-gulonate + NADP+ in the cytoplasm. 2,5-diketo-D-gluconate reductase, encoded by KMI_010780-t26_1-p1. MetaNetX MNXR97489.
- D-Glyceraldehyde + H+ + NADH -> Glycerol + NAD+ in the cytoplasm. Alcohol dehydrogenase (glycerol) (EC 1.1.1.72, 1.1.1.21), encoded by KMI_010780-t26_1-p1. Rhea 30029, 30028; KEGG R01036; MetaNetX MNXR95709.
- D-Glucose 1-phosphate -> D-Glucose 6-phosphate in the cytoplasm. Phosphoglucomutase (EC 5.4.2.8, 5.4.2.2, 5.4.2.5), encoded by KMI_010450-t26_1-p1 or KMI_030220-t26_1-p1 or KMI_100980-t26_1-p1. KEGG R08639; MetaNetX MNXR102548.
- D-Glucose 6-phosphate + UDPglucose -> H+ + Alpha,alpha'-Trehalose 6-phosphate + UDP in the cytoplasm. Alpha,alpha-trehalose-phosphate synthase (UDP-forming) (EC 2.4.1.15), encoded by (KMI_010600-t26_1-p1 and KMI_010670-t26_1-p1) or KMI_010600-t26_1-p1. Rhea 18889, 18892; KEGG R00836, R06043; MetaNetX MNXR104927.
- H2O + Alpha,alpha'-Trehalose 6-phosphate -> Phosphate + Trehalose in the cytoplasm. Trehalose-phosphatase (EC 3.1.3.12), encoded by (KMI_010600-t26_1-p1 and KMI_010670-t26_1-p1) or KMI_010670-t26_1-p1. Rhea 23421, 23422; KEGG R02778, R06228; MetaNetX MNXR104926.
- H2O + Trehalose -> 2 D-Glucose in the cytoplasm. Alpha,alpha-trehalase (EC 3.2.1.28), no gene assigned. Rhea 20869, 20871; KEGG R00010, R06103; MetaNetX MNXR95163.
- D-Mannose 1-phosphate -> D-Mannose 6-phosphate in the cytoplasm. Phosphomannomutase (EC 5.4.2.8), encoded by KMI_010450-t26_1-p1 or KMI_030220-t26_1-p1 or KMI_050210-t26_1-p1 or KMI_110520-t26_1-p1. Rhea 11143, 11140; KEGG R01818; MetaNetX MNXR101729.
- D-Mannose 6-phosphate -> D-Fructose 6-phosphate in the cytoplasm. Mannose-6-phosphate isomerase (EC 5.3.1.8), encoded by KMI_110520-t26_1-p1. KEGG R01819; MetaNetX MNXR101382.
- Alpha-D-Ribose 1-phosphate -> Alpha-D-Ribose 5-phosphate in the cytoplasm. Phosphopentomutase (EC 5.4.2.2, 5.4.2.7), encoded by KMI_030220-t26_1-p1. MetaNetX MNXR103115.
- 2-Deoxy-D-ribose 1-phosphate -> 2-Deoxy-D-ribose 5-phosphate in the cytoplasm. Phosphopentomutase 2 (deoxyribose) (EC 5.4.2.7), no gene assigned. Rhea 25205, 25208; KEGG R02749; MetaNetX MNXR103116.
- 2-Deoxy-D-ribose 5-phosphate -> Acetaldehyde + Glyceraldehyde 3-phosphate in the cytoplasm. Deoxyribose-phosphate aldolase (EC 4.1.2.4), no gene assigned. Rhea 12821, 12822; KEGG R01066; MetaNetX MNXR97787.
- 2 Acetaldehyde -> R Acetoin in the cytoplasm. Acetaldehyde condensation, no gene assigned. MetaNetX MNXR95211.
- 2 Ferricytochrome c [mitochondrion] + D-Lactate [cytoplasm] -> 2 Ferrocytochrome c C42H53FeN8O6S2 [mitochondrion] + Pyruvate [cytoplasm]. D lactate dehydrogenase  cytosolicmitochondrial, no gene assigned. MetaNetX MNXR97837.